One subsystem of 1382923.3 (emmamglass/PATHGENN), a genome-scale metabolic model of Helicobacter pylori oki154: 18 reactions and 21 genes.
The model file names no subsystems; reactions are grouped by the subsystem or pathway that their identifiers have in BiGG, VMH, KEGG or MetaCyc, so a group may be only a fragment of its pathway.
Identifiers like lri:NCTC12151_00836 are KEGG genes, often of other species, which seem to stand in for this genome's matching genes.

- Pretyrosine + H+ => CO2 + L-Phenylalanine + H2O in the cytosol. L-Arogenate hydro-lyase (decarboxylating) (EC 4.2.1.51, 4.2.1.91), encoded by lri:NCTC12151_00836 or ipo:Ilyop_1568.
- D-Erythrose4-phosphate + H2O + Phosphoenolpyruvate => DAHP + Phosphate in the cytosol. Dahpsyn-Rxn.N (EC 2.5.1.54, 4.1.2.15), encoded by hpye:HPOKI154_00740.
- DAHP => 5-Dehydroquinate + Phosphate in the cytosol. 3-Dehydroquinate-Synthase-Rxn.D (EC 4.2.3.4), encoded by hpye:HPOKI154_01540.
- 5-Dehydroquinate <=> H2O + 3-Dehydroshikimate in the cytosol. 3-DEHYDROQUINATE-DEHYDRATASE-RXN (EC 4.2.1.10), encoded by hps:HPSH_02125.
- NADP + Shikimate <=> 3-Dehydroshikimate + NADPH + H+ in the cytosol. Shikimate 5-Dehydrogenase (EC 1.1.1.25, 1.1.1.282), encoded by hpye:HPOKI154_06315.
- Shikimate + ATP <=> ADP + H+ + 3-phosphoshikimate in the cytosol. ATP:shikimate 3-phosphotransferase (EC 2.7.1.71), encoded by hpyd:HPOKI128_00875.
- 3-phosphoshikimate + Phosphoenolpyruvate => 5-O--1-Carboxyvinyl-3-phosphoshikimate + Phosphate in the cytosol. 3-Phosphoshikimate 1-Carboxyvinyltransferase (EC 2.5.1.19), encoded by rar:RIA_1481 or hpye:HPOKI154_05230.
- 5-O--1-Carboxyvinyl-3-phosphoshikimate => Phosphate + Chorismate in the cytosol. Chorismate Synthase (EC 4.2.3.5), encoded by hpye:HPOKI154_03390.
- L-Glutamine + Chorismate => Pyruvate + L-Glutamate + H+ + Anthranilate in the cytosol. ANS (EC 4.1.3.27), encoded by hpye:HPOKI154_06480 or hps:HPSH_06640 or hpye:HPOKI154_06475.
- Anthranilate + PRPP => N-5-phosphoribosyl-anthranilate + PPi + H+ in the cytosol. ANPRT (EC 2.4.2.18), encoded by daa:AKL17_1428 or hpye:HPOKI154_06470.
- N-5-phosphoribosyl-anthranilate <=> 1-(2-carboxyphenylamino)-1-deoxyribulose 5-phosphate in the cytosol. Pra Isomerase (EC 5.3.1.24), encoded by hpye:HPOKI154_06465.
- 1-(2-carboxyphenylamino)-1-deoxyribulose 5-phosphate + H+ => Indoleglycerol phosphate + H2O + CO2 in the cytosol. 1-(2-Carboxyphenylamino)-1-deoxy-D-ribulose-5-phosphate (EC 4.1.1.48), encoded by hpye:HPOKI154_01505 or hpye:HPOKI154_06465.
- Indoleglycerol phosphate <=> indol + Glyceraldehyde3-phosphate in the cytosol. (1S,2R)-1-C-(Indol-3-Yl)Glycerol 3-Phosphate D-Glyceraldehyde-3-Phosphate-Lyase (EC 4.1.2.8, 4.2.1.20), encoded by hpye:HPOKI154_06455 or hpye:HPOKI154_06460.
- L-Serine + indol => L-Tryptophan + H2O in the cytosol. L-Serine hydro-lyase (adding indoleglycerol-phosphate) (EC 4.2.1.122, 4.2.1.20), encoded by hpye:HPOKI154_06455 or hpye:HPOKI154_06460.
- NH3 + Chorismate => H2O + Pyruvate + H+ + Anthranilate in the cytosol. Chorismate Pyruvate-Lyase (Amino-Accepting; Anthranilate-Forming) (EC 4.1.3.27), encoded by hpye:HPOKI154_06480 or hps:HPSH_06640 or hpye:HPOKI154_06475.
- Chorismate => Prephenate in the cytosol. Chorismate Mutase (EC 5.4.99.5), encoded by hpye:HPOKI154_01580.
- Prephenate + H+ => Phenylpyruvate + H2O + CO2 in the cytosol. Prephenate Dehydratase (EC 4.2.1.51, 4.2.1.91), encoded by lri:NCTC12151_00836 or ipo:Ilyop_1568.
- NAD + Prephenate => p-hydroxyphenylpyruvate + NADH + CO2 in the cytosol. Prephenate Dehydrogenase (EC 1.3.1.12), encoded by hps:HPSH_07145.

Genes: lri:NCTC12151_00836, ipo:Ilyop_1568, daa:AKL17_1428, hpye:HPOKI154_06470, hpye:HPOKI154_00740, hpye:HPOKI154_01505, hpye:HPOKI154_06465, rar:RIA_1481, hpye:HPOKI154_05230, hpye:HPOKI154_06455, hpye:HPOKI154_06460, hps:HPSH_07145, hpye:HPOKI154_06480, hps:HPSH_06640, hpye:HPOKI154_06475, hpyd:HPOKI128_00875, hpye:HPOKI154_01540, hpye:HPOKI154_01580, hpye:HPOKI154_06315, hps:HPSH_02125, hpye:HPOKI154_03390

Subsystem: Phenylalanine, tyrosine and tryptophan biosynthesis